Cardiolipin Biosynthesis CL(14:0/14:1(11Z)/15:1(9Z)/29:0) (SMP0007476, PW008334)

Organism: Saccharomyces cerevisiae
Category: Metabolite Pathway / Metabolic

Reactions:
1. Hydrogen Ion + Glycerone phosphate + NADPH => NADP + Glycerol 3-phosphate
2. (2E)-Hexadecenoyl-CoA + Glycerol 3-phosphate => Coenzyme A + 1-palmitoylglycerol 3-phosphate; catalysed by Glycerol-3-phosphate O-acyltransferase (GPT2, SCT1)
3. Palmityl-CoA + 1-palmitoylglycerol 3-phosphate => Coenzyme A + PA(14:0/14:1(11Z)); catalysed by oleoyl-CoA: lysophosphatidate acyltransferase (LOA1, ALE1, TGL4, SLC1, TGL5)
4. Transport: PA(14:0/14:1(11Z)) [Mitochondrial Outer Membrane] => PA(14:0/14:1(11Z)) [Inner Membrane]; transporter: Ups1/Mdm35p heterodimer (UPS1, MDM35)
5. Transport: PA(14:0/14:1(11Z)) [Endoplasmic Reticulum] => PA(14:0/14:1(11Z)) [Mitochondrial Outer Membrane]; transporter: ERMES COMPLEX (MMM1, MDM12, MDM10, MDM34)
6. PA(14:0/14:1(11Z)) + Cytidine triphosphate + Hydrogen Ion => CDP-DG(14:0/14:1(11Z)) + Pyrophosphate; catalysed by Phosphatidate cytidylyltransferase (CDS1, TAM41); EC 2.7.7.41
7. CDP-DG(14:0/14:1(11Z)) + Glycerol 3-phosphate => Cytidine monophosphate + PGP(16:0/16:0) + Hydrogen Ion; catalysed by CDP-diacylglycerol--glycerol-3-phosphate 3-phosphatidyltransferase (PGS1); EC 2.7.8.5
8. Water + PGP(16:0/16:0) => PG(16:0/16:0) + Phosphate; catalysed by Phosphatidylglycerophosphatase GEP4, mitochondrial (GEP4); EC 3.1.3.27
9. PG(16:0/16:0) + CDP-DG(15:1(9Z)/29:0) => Cytidine monophosphate + Hydrogen Ion + CL(14:0/14:1(11Z)/15:1(9Z)/29:0); catalysed by Cardiolipin synthase (CMP-forming) (CRD1); EC 2.7.8.41
10. CL(14:0/14:1(11Z)/15:1(9Z)/29:0) => CL(14:0/14:1(11Z)/15:1(9Z)/29:0) (the change is not specified)
11. CL(14:0/14:1(11Z)/15:1(9Z)/29:0) => 1-MLCL(0:0/16:0/16:0/16:0); catalysed by lipase Cldp1 (CENPK1137D_3078)
12. 1-MLCL(0:0/16:0/16:0/16:0) => 2-MLCL(16:0/16:0/16:0/0:0)
13. 2-MLCL(16:0/16:0/16:0/0:0) => 2-MLCL(16:0/16:0/16:0/0:0) (the change is not specified)
14. 2-MLCL(16:0/16:0/16:0/0:0) => CL(14:0/14:1(11Z)/15:1(9Z)/29:0); catalysed by transacylase Taz1p (CENPK1137D_1833)

Proteins:
Glycerol-3-phosphate O-acyltransferase 2 (GPT2, P36148); Glycerol-3-phosphate O-acyltransferase 1 (SCT1, P32784); acyl-CoA:lyso-phospholipid acyltransferase (ALE1, Q08548); Probable 1-acyl-sn-glycerol-3-phosphate acyltransferase (SLC1, P33333); Lipase 4 (TGL4, P36165); Lysophosphatidic acid:oleoyl-CoA acyltransferase 1 (LOA1, Q06508); Lipase 5 (TGL5, Q12043); CDP-diacylglycerol--glycerol-3-phosphate 3-phosphatidyltransferase (PGS1, P25578); Phosphatidate cytidylyltransferase, mitochondrial (TAM41, P53230); Phosphatidylglycerophosphatase GEP4, mitochondrial (GEP4, P38812); Protein UPS1, mitochondrial (UPS1, Q05776); Mitochondrial distribution and morphology protein 34 (MDM34, P53083); Phosphatidate cytidylyltransferase (CDS1, P38221); Mitochondrial distribution and morphology protein 35 (MDM35, O60200); Maintenance of mitochondrial morphology protein 1 (MMM1, P41800); Mitochondrial distribution and morphology protein 10 (MDM10, P18409); Mitochondrial distribution and morphology protein 12 (MDM12, Q92328); Cardiolipin synthase (CMP-forming) (CRD1, Q07560); lipase Cldp1 (CENPK1137D_3078, N1P9W4); transacylase Taz1p (CENPK1137D_1833, N1NWI7)

Metabolites:
(2E)-Hexadecenoyl-CoA; 1-MLCL(0:0/16:0/16:0/16:0); 1-palmitoylglycerol 3-phosphate; 2-MLCL(16:0/16:0/16:0/0:0); CDP-DG(14:0/14:1(11Z)); CDP-DG(15:1(9Z)/29:0); CL(14:0/14:1(11Z)/15:1(9Z)/29:0); Coenzyme A; Cytidine monophosphate; Cytidine triphosphate; Glycerol 3-phosphate; Glycerone phosphate; Hydrogen Ion; NADP; NADPH; PA(14:0/14:1(11Z)); PG(16:0/16:0); PGP(16:0/16:0); Palmityl-CoA; Phosphate; Pyrophosphate; Water

Summary:
The biosynthesis of cardiolipin (CL) begins in the endoplasmic reticulum. Glycerone phosphate interacts with an NADPH resulting in the release of NADP and glycerol 3-phosphate. Glycerol 3-phosphate reacts with glycerol-3-phosphate O-acyltransferase resulting in the release of 1-acyl-sn-glycerol 3-phosphate (lysophosphatidic acid or LysoPA). The resulting compound reacts with an acyl-CoA via lysophosphatidate acyltransferase, resulting in the release of a phosphatidic acid (PA or 1,2-diacyl-sn-glycerol 3-phosphate). Phosphatidic acid is transported to the mitochondrial outer membrane. Once in, it gets transported into the mitochondrial inner membrane. The phosphatidic acid reacts with cytidine triphosphate through a phosphatidate cytidyltransferase resulting in the release of a CDP-diacylglycerol (CDP-DG). The resulting compound reacts with a glycerol 3-phosphate through a CDP-diacylglycerol-glycerol-3-phosphate 3-phosphatidyltransferase resulting in the release of cytidine monophosphate and phosphatidylglycerophosphate (PGP). PGP reacts with phosphatidylglycerophosphatase GEP4 resulting in the release of phosphatidylglycerol (PG). PG reacts with a CDP-DG through a cardiolipin synthase resulting in the release of CL and cytidine monophosphate. Cardiolipin remodelling begins with the removal of an acyl chain to form 1-monolysocardiolipin (1-MLCL) via the lipase Cld1p. This is followed by the enzyme Taz1p transferring an acyl chain from a phospholipid (e.g. phosphatidylcholine) to reform cardiolipin.

References:
PMID 8196651, PMID 7961476, PMID 15210723, PMID 7476212, PMID 8789261, PMID 9169874, PMID 11544256, PMID 8196765, PMID 24374639, PMID 7608137, PMID 1332308, PMID 8972579, PMID 8203164